One subsystem of AGORA2 Escherichia coli MS 124 1, a genome-scale metabolic model of Escherichia coli MS 124 1, version 2.01: 9 reactions and 11 genes.

1. (S)-3-Hydroxybutanoyl-coa[c] 3-epimerase, EC 5.1.2.3
   (S)-3-hydroxybutanoyl-CoA(4-) <-> (R)-3-hydroxybutanoyl-CoA(4-)  (cytosol)
   Genes: (HMPREF9347_RS15355 or HMPREF9347_RS10520) or (HMPREF9347_RS10520 or HMPREF9347_RS15355)

2. Acetyl-CoA:acetoacetyl-CoA transferase, reversible, EC 2.8.3.8
   Acetoacetyl-CoA + Acetate <-> Acetoacetate + Acetyl-CoA  (cytosol)
   Genes: (HMPREF9347_RS00870 or HMPREF9347_RS03600) and (HMPREF9347_RS00870 or HMPREF9347_RS03595)

3. (R)-3-Hydroxybutanoate:NAD+ oxidoreductase, EC 1.1.1.30
   (R)-3-hydroxybutyrate + NAD+ <-> Acetoacetate + H+ + NADH  (cytosol)
   Genes: HMPREF9347_RS05155

4. Acetyl-CoA:butyrate-CoA transferase, reversible, EC 2.8.3.8
   Acetate + Butanoyl-CoA <-> Acetyl-CoA + Butyrate  (cytosol)
   Genes: (HMPREF9347_RS00870 or HMPREF9347_RS03600) and (HMPREF9347_RS00870 or HMPREF9347_RS03595)

5. glutaryl-CoA dehydrogenase, EC 1.3.8.6
   FAD + glutaryl-CoA(5-) + H+ -> crotonoyl-CoA(4-) + CO2 + FADH2  (cytosol)

6. acyl-CoA dehydrogenase (butanoyl-CoA), EC 1.3.8.1
   crotonoyl-CoA(4-) + H+ + NADH <-> Butanoyl-CoA + NAD+  (cytosol)
   Genes: HMPREF9347_RS22725

7. malate decarboxylating oxidoreductase (decarboxylating), EC 1.1.1.83
   D-Malate + NAD+ -> CO2 + NADH + Pyruvate  (cytosol)
   Genes: HMPREF9347_RS06205 and HMPREF9347_RS06205

8. succinate-semialdehyde dehydrogenase (NAD), reversible, EC 1.2.1.16, 1.2.1.24
   H2O + NAD+ + Succinic semialdehyde <-> 2 H+ + NADH + Succinate  (cytosol)
   Genes: HMPREF9347_RS06365 or WP_000450582.1

9. succinate-semialdehyde dehydrogenase (NADP), reversible, EC 1.2.1.16
   H2O + NADP+ + Succinic semialdehyde <-> 2 H+ + NADPH + Succinate  (cytosol)
   Genes: HMPREF9347_RS05660

Subsystem: Butanoate metabolism